One subsystem of KBase model GCF_000304215.1, a genome-scale metabolic model of Bifidobacterium asteroides PRL2011: 4 reactions and 3 genes.
The model file names no subsystems; reactions are grouped by the subsystem or pathway that their identifiers have in BiGG, VMH, KEGG or MetaCyc, so a group may be only a fragment of its pathway.

1. (2S,3S)-3-hydroxy-2-methylbutanoyl-CoA:NAD+ oxidoreductase, EC 1.1.1.178, 1.1.1.35
   NAD + 2-methyl-3-hydroxy-butyryl-CoA <=> NADH + H+ + 2-Methylacetoacetyl-CoA  (cytosol)
   Genes: BAST_RS08180 and BAST_RS08270

2. L-Isoleucine:2-oxoglutarate aminotransferase, EC 2.6.1.42
   2-Oxoglutarate + L-Isoleucine <=> L-Glutamate + 3MOP  (cytosol)
   Genes: BAST_RS04395

3. L-Valine:2-oxoglutarate aminotransferase, EC 2.6.1.42, 2.6.1.6
   2-Oxoglutarate + L-Valine <=> L-Glutamate + 3-Methyl-2-oxobutanoate  (cytosol)
   Genes: BAST_RS04395

4. L-Leucine:2-oxoglutarate aminotransferase, EC 2.6.1.42, 2.6.1.6, 2.6.1.67
   2-Oxoglutarate + L-Leucine <=> L-Glutamate + 4MOP  (cytosol)
   Genes: BAST_RS04395

Genes: BAST_RS08180, BAST_RS08270, BAST_RS04395

Subsystem: Valine, leucine and isoleucine degradation